Organism: Methylococcus capsulatus
Category: Metabolite Pathway / Metabolic
Propagated by homology from SMP0002063

## Description
Fructosamines are compounds that result from glycation reactions between a sugar and a primary amine, followed by isomerization via the Amadori rearrangement. In fructoselysine degradation, fructoselysine firstly converts to 1-[(5-Amino-5-carboxypentyl)amino]-1-deoxyfructose by protein frlC, and then 1-[(5-Amino-5-carboxypentyl)amino]-1-deoxyfructose is transformed to fructoselysine-6-phosphate by fructoselysine kinase which is powered by ATP. Fructoselysine-6-phosphate finally degrades to β-D-Glucose 6-phosphate and L-lysine by fructoselysine 6-phosphate deglycase.

Pathway: Fructoselysine and Psicoselysine Degradation (SMP0499672)